# De Novo Triacylglycerol Biosynthesis TG(22:0/22:6(4Z,7Z,10Z,13Z,16Z,19Z)/22:1(13Z)) (PW171548)

Organism: Rattus norvegicus
Category: Metabolic
Propagated by homology from PW020933

## Description
A triglyceride (TG, triacylglycerol, TAG, or triacylglyceride) is an ester derived from glycerol and three fatty acids. Triglycerides are the main constituents of body fat in humans and other animals, as well as vegetable fat. They are also present in the blood to enable the bidirectional transference of adipose fat and blood glucose from the liver, and are a major component of human skin oils. (Wikipedia) De novo biosynthesis of triglycerides is also known as the phosphatidic acid pathway, and it is mainly associated with the liver and adipose tissue. All membrane-localized enzymes are coloured dark green in the image. First, dihydroxyacetone phosphate (or glycerone phosphate) from glycolysis is used by the cytosolic enzyme glycerol-3-phosphate dehydrogenase [NAD(+)] to synthesize sn-glycerol 3-phosphate. Second, the mitochondrial outer membrane enzyme glycerol-3-phosphate acyltransferase esterifies an acyl-group to the sn-1 position of sn-glycerol 3-phosphate to form 1-acyl-sn-glycerol 3-phosphate (lysophosphatidic acid or LPA). The next three steps are localized to the endoplasmic reticulum membrane. The enzyme 1-acyl-sn-glycerol-3-phosphate acyltransferase converts LPA into phosphatidic acid (1,2-diacyl-sn-glycerol 3-phosphate) by esterifying an acyl-group to the sn-2 position of the glycerol backbone. Next, magnesium-dependent phosphatidate phosphatase catalyzes the conversion of phosphatidic acid into diacylglycerol. Last, the enzyme diacylglycerol O-acyltransferase synthesizes triacylglycerol from diacylglycerol and a fatty acyl-CoA.

## Proteins
Glycerol-3-phosphate dehydrogenase [NAD(+)], cytoplasmic (Gpd1, Q5I0F4)

## Metabolites
Coenzyme A; DG(22:0/22:6(4Z,7Z,10Z,13Z,16Z,19Z)/0:0); Dihydroxyacetone phosphate; Docosahexaenoyl-CoA; Docosanoyl-CoA; Erucoyl-CoA; Glycerol 3-phosphate; Hydrogen Ion; LysoPA(22:0/0:0); NAD; NADH; PA(22:0/22:6(4Z,7Z,10Z,13Z,16Z,19Z)); Phosphate; TG(22:0/22:6(4Z,7Z,10Z,13Z,16Z,19Z)/22:1(13Z)); Water

## Reactions among these elements
1. Dihydroxyacetone phosphate + NADH => Glycerol 3-phosphate + NAD; catalysed by Glycerol-3-phosphate dehydrogenase [NAD(+)], cytoplasmic
2. Docosanoyl-CoA + Glycerol 3-phosphate => Coenzyme A + LysoPA(22:0/0:0); catalysed by Glycerol-3-phosphate acyltransferase (Gpat2)
3. LysoPA(22:0/0:0) + Docosahexaenoyl-CoA => Coenzyme A + PA(22:0/22:6(4Z,7Z,10Z,13Z,16Z,19Z)); catalysed by 1-Acyl-sn-glycerol-3-phosphate acyltransferase
4. PA(22:0/22:6(4Z,7Z,10Z,13Z,16Z,19Z)) + Water => DG(22:0/22:6(4Z,7Z,10Z,13Z,16Z,19Z)/0:0) + Phosphate; catalysed by Phosphatidate phosphatase
5. DG(22:0/22:6(4Z,7Z,10Z,13Z,16Z,19Z)/0:0) + Erucoyl-CoA => TG(22:0/22:6(4Z,7Z,10Z,13Z,16Z,19Z)/22:1(13Z)) + Coenzyme A; catalysed by Diacylglycerol O-acyltransferase